One subsystem of Path2Models BMID000000140206, a genome-scale metabolic model of Cytophaga hutchinsonii (strain ATCC 33406 / NCIMB 9469): 30 reactions and 36 genes.
The model assigns no subsystems; reactions are grouped by the KEGG pathway of their KEGG reaction, so a group may be only a fragment of its pathway. Arrows are two-way because the pipeline did not curate directions.

- H2O + D-glyceraldehyde 3-phosphate + L-tryptophan zwitterion ⇌ L-serine + (1S,2R)-1-C-(indol-3-yl)glycerol 3-phosphate(2-) in the intracellular. L-serine hydro-lyase [adding 1-C-(indol-3-yl)glycerol 3-phosphate; L-tryptophan and glyceraldehyde-3-phosphate-forming] (EC 4.2.1.20), encoded by CHU_3296 or CHU_3297 or MetaCyc_GJ83_3293_MONOMER or MetaCyc_GJ83_3294_MONOMER.
- indole + D-glyceraldehyde 3-phosphate ⇌ (1S,2R)-1-C-(indol-3-yl)glycerol 3-phosphate(2-) in the intracellular. (1S,2R)-1-C-(indol-3-yl)glycerol 3-phosphate D-glyceraldehyde-3-phosphate-lyase (EC 4.1.2.8, 4.2.1.20), encoded by CHU_3297 or MetaCyc_GJ83_3293_MONOMER or MetaCyc_GJ83_3294_MONOMER.
- H(+) + 1-(2-carboxylatophenylamino)-1-deoxy-D-ribulose 5-phosphate(3-) ⇌ CO(2) + H2O + (1S,2R)-1-C-(indol-3-yl)glycerol 3-phosphate(2-) in the intracellular. 1-(2-Carboxyphenylamino)-1-deoxy-D-ribulose-5-phosphate carboxy-lyase(cyclizing) (EC 4.1.1.48), encoded by CHU_3293 or MetaCyc_GJ83_3290_MONOMER.
- H(+) + prephenate ⇌ CO(2) + H2O + keto-phenylpyruvate in the intracellular. prephenate hydro-lyase (decarboxylating; phenylpyruvate-forming) (EC 1.3.1.12, 4.2.1.51, 4.2.1.91), encoded by CHU_0764 or MetaCyc_GJ83_772_MONOMER.
- H(+) + L-arogenate(1-) ⇌ CO(2) + H2O + L-phenylalanine in the intracellular. L-arogenate hydro-lyase (decarboxylating; L-phenylalanine-forming) (EC 4.2.1.51, 4.2.1.91), encoded by CHU_0764.
- prephenate + NAD(+) ⇌ NADH(2-) + CO(2) + 3-(4-hydroxyphenyl)pyruvate in the intracellular. Prephenate:NAD+ oxidoreductase(decarboxylating) (EC 1.3.1.12, 1.3.1.43, 1.3.1.52), encoded by CHU_1274 or MetaCyc_GJ83_1272_MONOMER.
- 2-oxoglutarate + L-tyrosine zwitterion ⇌ 3-(4-hydroxyphenyl)pyruvate + L-glutamate in the intracellular. L-tyrosine:2-oxoglutarate aminotransferase (EC 2.6.1.1, 2.6.1.5, 2.6.1.57, 2.6.1.9), encoded by CHU_0784 or CHU_1269 or MetaCyc_GJ83_716_MONOMER.
- CO(2) + 3-(4-hydroxyphenyl)pyruvate + NADPH ⇌ NADP(+) + prephenate in the intracellular. Prephenate:NADP+ oxidoreductase(decarboxylating) (EC 1.3.1.13, 1.3.1.43), encoded by CHU_1274.
- H(+) + NADPH + 3-Dehydroshikimate ⇌ NADP(+) + shikimate in the intracellular. Shikimate:NADP+ 3-oxidoreductase (EC 1.1.1.25, 1.1.1.282), encoded by CHU_0006 or MetaCyc_GJ83_6_MONOMER.
- H(+) + 3-phosphoshikimate + ADP ⇌ ATP + shikimate in the intracellular. ATP:shikimate 3-phosphotransferase (EC 2.7.1.71), encoded by CHU_3226 or MetaCyc_GJ83_3224_MONOMER.
- 3-Dehydroshikimate + pyrroloquinoline quinol(3-) ⇌ pyrroloquinoline quinone + shikimate in the intracellular. Shikimate:pyrroloquinoline-quinone 3-oxidoreductase (EC 1.1.5.8, 1.1.99.25), encoded by CHU_0006.
- H(+) + NADH(2-) + 3-Dehydroshikimate ⇌ shikimate + NAD(+) in the intracellular. shikimate:NAD+ 3-oxidoreductase (EC 1.1.1.-, 1.1.1.25, 1.1.1.282), encoded by CHU_0006.
- H2O + NAD(+) + L-phenylalanine ⇌ H(+) + NADH(2-) + NH4(+) + keto-phenylpyruvate in the intracellular. L-phenylalanine:NAD+ oxidoreductase (deaminating) (EC 1.4.1.20, 1.4.1.9), encoded by CHU_0784 or CHU_1269.
- H(+) + anthranilate + H2O + pyruvate ⇌ NH4(+) + chorismate(2-) in the intracellular. chorismate pyruvate-lyase (amino-accepting; anthranilate-forming) (EC 4.1.3.27), encoded by CHU_3290 or CHU_3291.
- chorismate(2-) + phosphate ⇌ 5-O-(1-carboxylatovinyl)-3-phosphonatoshikimate in the intracellular. 5-O-(1-Carboxyvinyl)-3-phosphoshikimate phosphate-lyase (chorismate-forming) (EC 4.2.3.5), encoded by CHU_0369 or MetaCyc_GJ83_379_MONOMER.
- 3-phosphoshikimate + phosphoenolpyruvate ⇌ 5-O-(1-carboxylatovinyl)-3-phosphonatoshikimate + phosphate in the intracellular. Phosphoenolpyruvate:3-phosphoshikimate 5-O-(1-carboxyvinyl)-transferase (EC 2.5.1.19), encoded by CHU_0717 or MetaCyc_GJ83_725_MONOMER.
- H(+) + anthranilate + pyruvate + L-glutamate ⇌ chorismate(2-) + L-glutamine zwitterion in the intracellular. Chorismate pyruvate-lyase (amino-accepting) (EC 4.1.3.27), encoded by CHU_3290 or CHU_3291 or MetaCyc_GJ83_3287_MONOMER or MetaCyc_GJ83_3288_MONOMER.
- chorismate(2-) ⇌ prephenate in the intracellular. Chorismate pyruvatemutase (EC 5.4.99.5), encoded by CHU_0719 or MetaCyc_GJ83_772_MONOMER.
- H2O + dioxygen + L-phenylalanine ⇌ NH4(+) + keto-phenylpyruvate + hydrogen peroxide in the intracellular. L-Phenylalanine:oxygen oxidoreductase (deaminating) (EC 1.4.3.2), encoded by CHU_0784 or CHU_1269.
- H(+) + H2O + dioxygen + L-tyrosine zwitterion ⇌ H(+) + NH4(+) + 3-(4-hydroxyphenyl)pyruvate + hydrogen peroxide in the intracellular. L-Tyrosine:oxygen oxidoreductase (deaminating) (EC 1.4.3.2), encoded by CHU_0784 or CHU_1269.
- pyruvate + L-tyrosine zwitterion ⇌ 3-(4-hydroxyphenyl)pyruvate + L-alanine zwitterion in the intracellular. L-tyrosine:pyruvate aminotransferase (EC 2.6.1.58), encoded by CHU_0784 or CHU_1269.
- pyruvate + L-phenylalanine ⇌ keto-phenylpyruvate + L-alanine zwitterion in the intracellular. L-phenylalanine:pyruvate aminotransferase (EC 2.6.1.58), encoded by CHU_0784 or CHU_1269.
- 2-oxoglutarate + L-phenylalanine ⇌ keto-phenylpyruvate + L-glutamate in the intracellular. L-Phenylalanine:2-oxoglutarate aminotransferase (EC 2.6.1.1, 2.6.1.24, 2.6.1.42, 2.6.1.5, 2.6.1.57, 2.6.1.58, 2.6.1.60, 2.6.1.7, 2.6.1.9), encoded by CHU_1269 or CHU_0784.
- 5,6,7,8-tetrahydrobiopterin + dioxygen + L-phenylalanine ⇌ H2O + D-erythro-7,8-dihydrobiopterin + L-tyrosine zwitterion in the intracellular. L-Phenylalanine,tetrahydrobiopterin:oxygen oxidoreductase (4-hydroxylating) (EC 1.14.16.1), encoded by CHU_3025.
- H2O + L-tryptophan zwitterion ⇌ indole + L-serine in the intracellular. L-serine hydro-lyase (adding indole; L-tryptophan-forming) (EC 4.2.1.122, 4.2.1.20), encoded by CHU_3296 or CHU_3297 or MetaCyc_GJ83_3293_MONOMER or MetaCyc_GJ83_3294_MONOMER.
- anthranilate + 5-phosphoribosyl diphosphate ⇌ diphosphate(3-) + N-(5-phosphonato-beta-D-ribosyl)anthranilate in the intracellular. N-(5-Phospho-D-ribosyl)anthranilate:pyrophosphate phosphoribosyl-transferase (EC 2.4.2.18), encoded by CHU_3292 or MetaCyc_GJ83_3289_MONOMER.
- N-(5-phosphonato-beta-D-ribosyl)anthranilate ⇌ 1-(2-carboxylatophenylamino)-1-deoxy-D-ribulose 5-phosphate(3-) in the intracellular. N-(5-Phospho-beta-D-ribosyl)anthranilate ketol-isomerase (EC 5.3.1.24), encoded by CHU_3294 or MetaCyc_GJ83_3291_MONOMER.
- H2O + 3-Dehydroshikimate ⇌ (-)-3-dehydroquinate in the intracellular. 3-Dehydroquinate hydro-lyase (EC 4.2.1.10), encoded by CHU_2703 or MetaCyc_GJ83_2699_MONOMER.
- (-)-3-dehydroquinate + phosphate ⇌ 7-phospho-2-dehydro-3-deoxy-D-arabino-heptonate in the intracellular. 2-Dehydro-3-deoxy-D-arabino-heptonate 7-phosphate phosphate-lyase (cyclyzing) (EC 4.2.3.4, 4.6.1.3), encoded by CHU_0718 or MetaCyc_GJ83_726_MONOMER.
- H2O + D-erythrose 4-phosphate(2-) + phosphoenolpyruvate ⇌ 7-phospho-2-dehydro-3-deoxy-D-arabino-heptonate + phosphate in the intracellular. Phosphoenolpyruvate:D-erythrose-4-phosphate C-(1-carboxyvinyl)transferase (phosphate hydrolysing, 2-carboxy-2-oxoethyl-forming) (EC 2.5.1.54, 4.1.2.15), encoded by MetaCyc_GJ83_727_MONOMER.

Subsystem: Phenylalanine, tyrosine and tryptophan biosynthesis